One subsystem of AGORA 1.03 Pantoea agglomerans IG1, a genome-scale metabolic model of Pantoea agglomerans IG1: 25 reactions and 33 genes.

1. aldehyde dehydrogenase (aminoacetaldehyde, nad[c])
   Aminoacetaldehyde + H2O + NAD+ <=> Glycine + 2 H+ + NADH  (cytosol)
   Genes: g.24285.CDS.1761 or g.24285.CDS.714

2. 2-Oxogluterate synthase
   CO2 + NADH + Succinyl-CoA => 2-Oxoglutarate + CoA + NAD+  (cytosol)
   Genes: 1110694.4.peg.2717 or 1110694.4.peg.2718

3. alcohol dehydrogenase (glycerol), EC 1.1.1.21, 1.1.1.72
   D-Glyceraldehyde + H+ + NADH <=> Glycerol + NAD+  (cytosol)
   Genes: g.24285.CDS.3997 or g.24285.CDS.1975 or g.24285.CDS.3535 or g.24285.CDS.2503 or g.24285.CDS.1457 or g.24285.CDS.3789 or g.24285.CDS.1083 or g.24285.CDS.1592

4. Lactaldehyde Dehydrogenase, EC 1.2.1.22
   H2O + (S)-lactaldehyde + NAD+ => 2 H+ + (S)-lactate + NADH  (cytosol)
   Genes: g.24285.CDS.5

5. S lactate acetaldehyde lyase formate forming, irreversible
   (S)-lactate => acetaldehyde + Formate  (cytosol)
   Genes: g.24285.CDS.2094

6. acetaldehyde dehydrogenase (acetylating), EC 1.2.1.10
   acetaldehyde + CoA + NAD+ <=> Acetyl-CoA + H+ + NADH  (cytosol)
   Genes: g.24285.CDS.1457

7. Acetyl-CoA:carbon-dioxide ligase (ADP-forming)
   Acetyl-CoA + Carboxybiotin-carboxyl-carrier protein => Holocarboxylase (biotin covalent bound to Lys residue of apoC) + Malonyl-CoA  (cytosol)
   Genes: g.24285.CDS.3922 and g.24285.CDS.3315

8. phosphotransacetylase, EC 2.3.1.8
   Acetyl-CoA + phosphate <=> Acetyl phosphate + CoA  (cytosol)
   Genes: g.24285.CDS.3209

9. acetate kinase, EC 2.7.2.1, 2.7.2.15
   acetate + ATP <=> Acetyl phosphate + ADP  (cytosol)
   Genes: g.24285.CDS.3623

10. acylphosphatase (2), EC 3.6.1.7
   Acetyl phosphate + H2O => acetate + H+ + phosphate  (cytosol)
   Genes: g.24285.CDS.632

11. L-Lactate dehydrogenase, irreversible
   2 Ferricytochrome c + (S)-lactate => 2 Ferrocytochrome C + 2 H+ + pyruvate  (cytosol)
   Genes: g.24285.CDS.2573

12. D-Lactate Dehydrogenase, EC 1.1.1.28
   (R)-lactate + NAD+ <=> H+ + NADH + pyruvate  (cytosol)
   Genes: (g.24285.CDS.311 or g.24285.CDS.734) or (g.24285.CDS.311 or g.24285.CDS.734)

13. pyruvate formate lyase, EC 2.3.1.54
   CoA + pyruvate => Acetyl-CoA + Formate  (cytosol)
   Genes: (g.24285.CDS.4137 or g.24285.CDS.346) or g.24285.CDS.208

14. pyruvate oxidase
   H2O + pyruvate + Ubiquinone-8 => acetate + CO2 + Ubiquinol-8  (cytosol)
   Genes: g.24285.CDS.165

15. pyruvate decarboxylase, EC 4.1.1.1
   H+ + pyruvate => acetaldehyde + CO2  (cytosol)
   Genes: g.24285.CDS.2897 or g.24285.CDS.2897

16. pyruvate oxidase
   H+ + O2 + phosphate + pyruvate => Acetyl phosphate + CO2 + Hydrogen peroxide  (cytosol)
   Genes: g.24285.CDS.1218

17. L-Lactate dehydrogenase (ubiquinone), EC 1.1.2.3
   (S)-lactate + Ubiquinone-8 => pyruvate + Ubiquinol-8  (cytosol)
   Genes: g.24285.CDS.2573

18. L-Lactate dehydrogenase (menaquinone), EC 1.1.2.3
   (S)-lactate + Menaquinone 8 => Menaquinol 8 + pyruvate  (cytosol)
   Genes: g.24285.CDS.2573

19. Lactaldehyde reductase (glycolaldehyde)
   glycolaldehyde + H+ + NADH <=> 1,2-Ethanediol + NAD+  (cytosol)
   Genes: g.24285.CDS.1132

20. Methylglyoxal Synthase, EC 4.2.3.3
   Dihydroxyacetone phosphate => methylglyoxal + phosphate  (cytosol)
   Genes: g.24285.CDS.666

21. Lactoylglutathione Lyase, EC 4.4.1.5
   Reduced glutathione + methylglyoxal => (R)-S-lactoylglutathionate(1-)  (cytosol)
   Genes: g.24285.CDS.127

22. Hydroxyacylglutathione Hydrolase, EC 3.1.2.6
   H2O + (R)-S-lactoylglutathionate(1-) => Reduced glutathione + H+ + (R)-lactate  (cytosol)
   Genes: g.24285.CDS.1988

23. D-Lactate dehydrogenase irreversible
   2 Ferricytochrome c + (R)-lactate => 2 Ferrocytochrome C + 2 H+ + pyruvate  (cytosol)
   Genes: g.24285.CDS.311 or g.24285.CDS.734

24. D-lactate dehydrogenase
   (R)-lactate + Ubiquinone-8 => pyruvate + Ubiquinol-8  (cytosol)
   Genes: g.24285.CDS.734 or g.24285.CDS.311

25. phosphoenolpyruvate carboxylase, EC 4.1.1.31
   CO2 + H2O + Phosphoenolpyruvate => H+ + Oxaloacetate + phosphate  (cytosol)
   Genes: g.24285.CDS.3948

Subsystem: Pyruvate metabolism